One subsystem of filtered-Reactions.tbl (DriesClose/Validation-PaRMMoSaHN), a genome-scale metabolic model of an organism or community that the file does not name: 13 reactions and 3 genes.

reaction | equation | compartment | EC | gene rule | PMID
Adenosine aminohydrolase | H2O + H+ + Adenosine => NH3 + Inosine | cytosol | 3.5.4.4 | KDHFCO_01595 | -
inosine:phosphate alpha-D-ribosyltransferase | Phosphate + Inosine <=> Ribose 1-phosphate + HYXN | cytosol | 2.4.2.1 | KDHFCO_08290 | -
Deoxyinosine:orthophosphate ribosyltransferase | Phosphate + Deoxyinosine <=> HYXN + deoxyribose-1-phosphate | cytosol | 2.4.2.2, 2.4.2.4 | KDHFCO_05560 or KDHFCO_08290 | -
Deoxyguanosine:orthophosphate ribosyltransferase | Phosphate + Deoxyguanosine <=> Guanine + deoxyribose-1-phosphate | cytosol | 2.4.2.2, 2.4.2.4 | KDHFCO_05560 or KDHFCO_08290 | -
guanosine:phosphate alpha-D-ribosyltransferase | Phosphate + Guanosine <=> Ribose 1-phosphate + Guanine | cytosol | 2.4.2.1 | KDHFCO_08290 | -
Adenosine:phosphate alpha-D-ribosyltransferase | Phosphate + Adenosine <=> Adenine + Ribose 1-phosphate | cytosol | 2.4.2.1 | KDHFCO_08290 | -
Deoxyadenosine:orthophosphate ribosyltransferase | Phosphate + Deoxyadenosine <=> Adenine + deoxyribose-1-phosphate | cytosol | 2.4.2.1 | KDHFCO_08290 | -
deoxyuridine:orthophosphate 2-deoxy-D-ribosyltransferase | Phosphate + Deoxyuridine <=> Uracil + deoxyribose-1-phosphate | cytosol | 2.4.2.2, 2.4.2.4 | KDHFCO_05560 or KDHFCO_08290 | -
purine-nucleoside:phosphate ribosyltransferase | Phosphate + Nebularine <=> Ribose 1-phosphate + Purine | cytosol | 2.4.2.1 | KDHFCO_08290 | -
N-Ribosylnicotinamide:orthophosphate ribosyltransferase | Phosphate + N-Ribosylnicotinamide => H+ + Ribose 1-phosphate + Nicotinamide | cytosol | 2.4.2.1 | KDHFCO_08290 | -
Nicotinate D-ribonucleoside:orthophosphate ribosyltransferase | Phosphate + Nicotinate D-ribonucleoside => H+ + Ribose 1-phosphate + Niacin | cytosol | 2.4.2.1 | KDHFCO_08290 | -
Xanthosine:orthophosphate ribosyltransferase | Phosphate + Xanthosine => Ribose 1-phosphate + XAN | cytosol | 2.4.2.1 | KDHFCO_08290 | -
Deoxyadenosine aminohydrolase | H2O + H+ + Deoxyadenosine => NH3 + Deoxyinosine | cytosol | 3.5.4.4 | KDHFCO_01595 | -

Genes: KDHFCO_01595, KDHFCO_08290, KDHFCO_05560

Subsystem: purine deoxyribonucleosides degradation I